Pathway: Protein processing in endoplasmic reticulum - Haloarcula hispanica ATCC 33960
KEGG pathway hhi04141
Organism: Haloarcula hispanica ATCC 33960 (Prokaryotes > Archaea > Methanobacteriota > Haloarcula)
Derived from the reference map by orthology, which does not show that the pathway is active here.
Class: Genetic Information Processing > Folding, sorting and degradation

Genes:
secE (HAH_1349): preprotein translocase subunit SecE [K07342]
HAH_0492: conserved hypothetical protein [K07151; EC 2.4.99.18]
cdc48b (HAH_1437): cell division control protein 48 / AAA family ATPase, CDC48 subfamily [K13525]
cdc48d (HAH_2099): cell division control protein 48 / AAA family ATPase, CDC48 subfamily [K13525]
hsp20a (HAH_0209): small heat shock protein [K13993]
hsp5 (HAH_0842): heat shock protease protein [K13993]
HAH_2382: putative Hsp20 [K13993]
hspC (HAH_2778): small heat shock protein [K13993]
hsp20b (HAH_2802): putative heat shock protein [K13993]
eif2A (HAH_0730): translation initiation factor IF-2 subunit alpha [K03237]
